665949.0 (lanl/friendlyNets): genome-scale metabolic model of Tannerella sp. 6_1_58FAA_CT1
File 665949.0.xml in the GitHub repository lanl/friendlyNets.

The model has 1025 reactions, 990 metabolites and 665 genes. Metabolites by compartment: cytosol 939, extracellular space 51.
The model file names no subsystems; reactions are grouped by the subsystem or pathway that their identifiers have in BiGG, VMH, KEGG or MetaCyc, so a group may be only a fragment of its pathway.

Subsystems (reactions, genes):
- Reactions with no subsystem: 266, 204
- Transport: 66, 76
- Purine metabolism: 59, 46
- Pyrimidine metabolism: 54, 35
- Exchange and demand reactions: 54, 0
- Fatty acid biosynthesis: 36, 18
- Glycine, serine and threonine metabolism: 21, 17
- Arginine and proline metabolism: 19, 19
- Phenylalanine, tyrosine and tryptophan biosynthesis: 18, 16
- Lipopolysaccharide biosynthesis: 18, 13
- Porphyrin and chlorophyll metabolism: 16, 3
- Glycolysis / Gluconeogenesis: 15, 21
- Pantothenate and CoA biosynthesis: 15, 7
- Alanine, aspartate and glutamate metabolism: 15, 29
- Nicotinate and nicotinamide metabolism: 15, 16
- Folate biosynthesis: 14, 12
- Lysine biosynthesis: 14, 9
- Cysteine and methionine metabolism: 13, 12
- Pentose and glucuronate interconversions: 12, 10
- Terpenoid backbone biosynthesis: 12, 7
- Valine, leucine and isoleucine biosynthesis: 12, 9
- Ubiquinone and other terpenoid-quinone biosynthesis: 12, 10
- Histidine metabolism: 11, 10
- Pentose phosphate pathway: 11, 11
- Starch and sucrose metabolism: 10, 18
- Riboflavin metabolism: 10, 5
- Amino sugar and nucleotide sugar metabolism: 10, 9
- Citrate cycle (TCA cycle): 8, 12
- Thiamine metabolism: 8, 7
- One carbon pool by folate: 8, 6
- Fatty Acid Degradation: 8, 1
- biotin biosynthesis I: 8, 5
- Fructose and mannose metabolism: 7, 6
- Galactose metabolism: 7, 7
- Pyruvate metabolism: 7, 8
- Peptidoglycan biosynthesis: 6, 5
- Streptomycin biosynthesis: 6, 10
- Valine, leucine and isoleucine degradation: 6, 7
- Propanoate metabolism: 6, 8
- Glyoxylate and dicarboxylate metabolism: 6, 6
- Biotin metabolism: 6, 6
- Vitamin B6 metabolism: 5, 5
- superpathway of chorismate metabolism: 4, 3
- Methane metabolism: 4, 3
- Glycerophospholipid metabolism: 4, 2
- D-Glutamine and D-glutamate metabolism: 3, 3
- beta-Alanine metabolism: 3, 4
- ubiquinol-8 biosynthesis (eukaryotic): 3, 0
- glycine biosynthesis II: 3, 0
- Taurine and hypotaurine metabolism: 2, 2
- Inositol phosphate metabolism: 2, 1
- Phenylalanine metabolism: 2, 6
- Phosphonate and phosphinate metabolism: 2, 2
- Carbon fixation in photosynthetic organisms: 2, 2
- Lysine degradation: 2, 1
- Nitrogen metabolism: 2, 1
- Butanoate metabolism: 2, 5
- ATP biosynthesis: 2, 7
- D-Alanine metabolism: 2, 2
- aerobic respiration I (cytochrome c): 2, 5
- Sulfur metabolism: 2, 6
- long-chain fatty acid activation: 2, 4
- Glycerolipid metabolism: 2, 3
- thiazole biosynthesis II (aerobic bacteria): 2, 2
- Lipid A-core biosynthesis (E. coli K-12): 2, 0
- UDP-N-acetylmuramoyl-pentapeptide biosynthesis III (meso-diaminopimelate containing): 2, 0
- L-methionine biosynthesis I: 2, 0
- S-adenosyl-L-methionine cycle I: 1, 1
- superpathway of (Kdo)2-lipid A biosynthesis: 1, 1
- 2-deoxy-D-glucose 6-phosphate degradation: 1, 1
- L-lysine biosynthesis I: 1, 1
- superoxide radicals degradation: 1, 2
- rubber biosynthesis: 1, 1
- Glutathione metabolism: 1, 1
- heterolactic fermentation: 1, 1
- Tyrosine metabolism: 1, 1
- superpathway of methylglyoxal degradation: 1, 1
- ophiobolin F biosynthesis: 1, 1
- enterobacterial common antigen biosynthesis: 1, 2
- Benzoate degradation: 1, 2
- pyruvate to cytochrome bo oxidase electron transfer: 1, 1
- trehalose biosynthesis I: 1, 1
- Aminobenzoate degradation: 1, 2
- 9-decynoate biosynthesis: 1, 1
- sedoheptulose bisphosphate bypass: 1, 1
- superpathway of purine nucleotides de novo biosynthesis II: 1, 1
- pentose phosphate pathway (oxidative branch) I: 1, 1
- Sphingolipid metabolism: 1, 1
- thiamine diphosphate biosynthesis I (E. coli): 1, 2
- biotin biosynthesis II: 1, 2
- thiazole biosynthesis I (facultative anaerobic bacteria): 1, 1
- methylerythritol phosphate pathway I: 1, 1
- glycogen degradation I: 1, 1
- Tryptophan metabolism: 1, 0
- L-lysine degradation VII: 1, 0
- pyridoxal 5'-phosphate biosynthesis II: 1, 0
- superpathway of fatty acid biosynthesis II (plant): 1, 0
- fatty acid elongation -- saturated: 1, 0
- palmitate biosynthesis I (animals and fungi): 1, 0
- L-histidine degradation V: 1, 0
- mixed acid fermentation: 1, 0
- L-cysteine degradation II: 1, 0

Biomass reaction biomass: 0.00280616 Heme + 0.00280616 Siroheme + 0.00280616 Pyridoxal phosphate + 0.0250106 core oligosaccharide lipid A + 0.00280616 Ca2+ + 0.0311453 Stearoylcardiolipin (B. subtilis) + 0.00280616 Calomide + 0.00280616 Tetrahydrofolate + 0.00280616 Ubiquinone-8 + 0.00280616 Fe2+ + 0.0250106 Peptidoglycan polymer (n subunits) + 0.00280616 Menaquinone 8 + 0.00280616 Riboflavin + 0.00280616 NAD + 40.1102 ATP + 0.219088 L-Glutamate + 0.0908319 UTP + 0.00280616 FMN + 0.00280616 Spermidine + 0.00280616 CoA + 0.0311453 phosphatidylethanolamine dioctadecanoyl + 0.0311453 Phosphatidylglycerol dioctadecanoyl + 0.00280616 Sulfate + 0.427934 L-Alanine + DNA replication + 0.00280616 Mn2+ + 0.00280616 Zn2+ + 0.211073 L-Threonine + 0.00280616 10-Formyltetrahydrofolate + 0.00280616 BIOT + 0.00280616 ACP + 0.246697 L-Arginine + 0.00280616 S-Adenosyl-L-methionine + 0.0157642 TTP + Protein biosynthesis + 0.135407 GTP + 0.375389 L-Leucine + 0.00280616 GSH + 0.00280616 Co2+ + 0.00280616 Cu2+ + 0.200831 L-Aspartate + 0.184355 L-Proline + 0.0841036 CTP + 0.00280616 2-Demethylmenaquinone 8 + 0.241799 L-Isoleucine + 0.219088 L-Glutamine + 0.00280616 NADP + 0.00280616 5-Methyltetrahydrofolate + 0.50987 Glycine + 0.154519 L-Phenylalanine + RNA transcription + 0.00280616 Putrescine + 0.0162769 dCTP + 0.200831 L-Asparagine + 0.127801 L-Methionine + 0.00280616 UDP-N-acetylglucosamine + 0.0157642 dATP + 0.00280616 Cl- + 0.352233 L-Valine + 0.0250106 Bactoprenyl diphosphate + 0.120677 L-Tyrosine + 0.0472019 L-Tryptophan + 0.0162769 dGTP + 0.00280616 fe3 + 0.0761465 L-Cysteine + 0.00280616 TPP + 0.0792636 L-Histidine + 35.5403 H2O + 0.00280616 FAD + 0.179456 L-Serine + 0.00280616 K+ + 0.285438 L-Lysine + 0.00280616 Mg => 0.00280616 apo-ACP + Biomass + 0.00280616 Dimethylbenzimidazole + 40 ADP + 40 H+ + 0.4846 PPi + 39.9972 Phosphate + 0.0250106 Peptidoglycan polymer (n-1 subunits) + 0.00280616 Cobinamide